A KEGG organism pathway
Organism: Wolbachia endosymbiont of Anopheles demeilloni (Prokaryotes > Bacteria > Alphaproteobacteria > Wolbachia)
Projected from a reference pathway through KEGG orthologs, so not all of it need apply to this organism.

Reactions
- 3-Amino-2-oxopropyl phosphate => Pyridoxine phosphate. 3-Amino-2-oxopropyl phosphate + 1-Deoxy-D-xylulose 5-phosphate <=> Pyridoxine phosphate + Orthophosphate + 2 H2O (R05838, EC 2.6.99.2). Catalysed by pyridoxine 5-phosphate synthase: JSQ73_003320.
- Pyridoxine phosphate => Pyridoxal phosphate. Pyridoxine phosphate + Oxygen <=> Hydrogen peroxide + Pyridoxal phosphate (R00278, EC 1.4.3.5). Catalysed by pyridoxamine 5'-phosphate oxidase: pdxH (JSQ73_004665).
- Pyridoxine <=> Pyridoxal. Pyridoxine + Oxygen <=> Pyridoxal + Hydrogen peroxide (R01711, EC 1.4.3.5). Catalysed by pyridoxamine 5'-phosphate oxidase: pdxH.
- Pyridoxamine phosphate => Pyridoxal phosphate. Pyridoxamine phosphate + H2O + Oxygen <=> Pyridoxal phosphate + Ammonia + Hydrogen peroxide (R00277, EC 1.4.3.5). Catalysed by pyridoxamine 5'-phosphate oxidase: pdxH.
- Pyridoxamine <=> Pyridoxal. Pyridoxamine + H2O + Oxygen <=> Pyridoxal + Ammonia + Hydrogen peroxide (R01710, EC 1.4.3.5). Catalysed by pyridoxamine 5'-phosphate oxidase: pdxH.

The pathway described above: Vitamin B6 metabolism - Wolbachia endosymbiont of Anopheles demeilloni
KEGG pathway wep00750
Class: Metabolism > Metabolism of cofactors and vitamins
